Path2Models BMID000000140981: Riboflavin metabolism
Organism: Nautilia profundicola (strain ATCC BAA-1463 / DSM 18972 / AmH)
10 reactions and 12 genes.
The model assigns no subsystems; reactions are grouped by the KEGG pathway of their KEGG reaction, so a group may be only a fragment of its pathway. Arrows are two-way because the pipeline did not curate directions.

reaction | equation | compartment | EC | gene rule | PMID
ATP:FMN adenylyltransferase | H(+) + ATP + flavin mononucleotide <=> diphosphate(3-) + FAD | intracellular | 2.7.7.2 | NAMH_0999 or MetaCyc_GH7N_995_MONOMER | -
GTP 7,8-8,9-dihydrolase (diphosphate-forming) | 3 H2O + GTP <=> 2 H(+) + diphosphate(3-) + formate + 2,5-diamino-4-hydroxy-6-(5-phosphonatoribosylamino)pyrimidine(3-) | intracellular | 3.5.4.25 | NAMH_0543 or NAMH_0693 or MetaCyc_GH7N_541_MONOMER or MetaCyc_GH7N_691_MONOMER | -
2,5-Diamino-6-hydroxy-4-(5-phosphoribosylamino)-pyrimidine 2-aminohydrolase | H(+) + H2O + 2,5-diamino-4-hydroxy-6-(5-phosphonatoribosylamino)pyrimidine(3-) <=> NH4(+) + 5-amino-6-(5-phospho-D-ribosylamino)uracil | intracellular | 3.5.4.26 | NAMH_1539 or MetaCyc_GH7N_1534_MONOMER | -
5-amino-6-(5-phosphoribitylamino)uracil:NADP+ 1'-oxidoreductase | H(+) + 5-amino-6-(5-phospho-D-ribosylamino)uracil + NADPH <=> 5-amino-6-(5-phospho-D-ribitylamino)uracil + NADP(+) | intracellular | 1.1.1.193 | NAMH_1539 or MetaCyc_GH7N_1534_MONOMER | -
R07280 | 5-amino-6-(D-ribitylamino)uracil + phosphate <=> 5-amino-6-(5-phospho-D-ribitylamino)uracil + H2O | intracellular | 3.1.3.- | - | -
D-ribulose 5-phosphate formate-lyase (L-3,4-dihydroxybutan-2-one 4-phosphate-forming) | H(+) + 1-deoxy-L-glycero-tetrulose 4-phosphate + formate <=> D-ribulose 5-phosphate(2-) | intracellular | 4.1.99.12 | NAMH_0693 or MetaCyc_GH7N_691_MONOMER | -
ATP:riboflavin 5'-phosphotransferase | H(+) + flavin mononucleotide + ADP <=> riboflavin + ATP | intracellular | 2.7.1.26 | NAMH_0999 or MetaCyc_GH7N_995_MONOMER | -
6,7-Dimethyl-8-(1-D-ribityl)lumazine:6,7-dimethyl-8-(1-D-ribityl)lumazine 2,3-butanediyltransferase | H(+) + riboflavin + 5-amino-6-(D-ribitylamino)uracil <=> H(+) + 2 6,7-dimethyl-8-(1-D-ribityl)lumazine | intracellular | 2.5.1.9 | NAMH_0046 or MetaCyc_GH7N_46_MONOMER | -
5-amino-6-(D-ribitylamino)uracil butanedionetransferase | H(+) + 6,7-dimethyl-8-(1-D-ribityl)lumazine + 2 H2O + phosphate <=> H(+) + 1-deoxy-L-glycero-tetrulose 4-phosphate + 5-amino-6-(D-ribitylamino)uracil | intracellular | 2.5.1.78, 2.5.1.9 | NAMH_1801 or MetaCyc_GH7N_1791_MONOMER | -
CTP:riboflavin 5'-phosphotransferase | H(+) + CDP + flavin mononucleotide <=> riboflavin + CTP(3-) | intracellular | 2.7.1.161 | NAMH_0999 | -

Genes: NAMH_0693, MetaCyc_GH7N_691_MONOMER, NAMH_0999, MetaCyc_GH7N_995_MONOMER, NAMH_0543, MetaCyc_GH7N_541_MONOMER, NAMH_1539, MetaCyc_GH7N_1534_MONOMER, NAMH_1801, MetaCyc_GH7N_1791_MONOMER, NAMH_0046, MetaCyc_GH7N_46_MONOMER